Glyoxylate and dicarboxylate metabolism - Rhizobium sp. 11515TR
KEGG pathway rhr00630
Organism: Rhizobium sp. 11515TR (Prokaryotes > Bacteria > Alphaproteobacteria > Rhizobium)
Derived from the reference map by orthology, which does not show that the pathway is active here.
Class: Metabolism > Carbohydrate metabolism

## Glyoxylate cycle (module M00012, complete in this genome)
1. Acetyl-CoA + Oxaloacetate <=> Citrate. Citrate + CoA <=> Acetyl-CoA + H2O + Oxaloacetate (R00351, EC 2.3.3.1). Catalysed by citrate synthase: gltA (CKA34_12005), CKA34_12665, CKA34_12670.
2. Citrate <=> cis-Aconitate. Citrate <=> cis-Aconitate + H2O (R01325, EC 4.2.1.3). Catalysed by aconitate hydratase: acnA (CKA34_00375).
3. cis-Aconitate <=> Isocitrate. Isocitrate <=> cis-Aconitate + H2O (R01900, EC 4.2.1.3). Catalysed by aconitate hydratase: acnA.
4. Isocitrate => Glyoxylate. Isocitrate <=> Succinate + Glyoxylate (R00479, EC 4.1.3.1). Catalysed by isocitrate/methylisocitrate lyase: CKA34_22085.
5. Acetyl-CoA + Glyoxylate <=> (S)-Malate. (S)-Malate + CoA <=> Acetyl-CoA + H2O + Glyoxylate (R00472, EC 2.3.3.9). Catalysed by malate synthase: CKA34_03115.
6. (S)-Malate <=> Oxaloacetate. (S)-Malate + NAD+ <=> Oxaloacetate + NADH + H+ (R00342, EC 1.1.1.37). Catalysed by malate dehydrogenase: mdh (CKA34_00130).

## Propanoyl-CoA metabolism, propanoyl-CoA => succinyl-CoA (module M00741, complete in this genome)
1. Propanoyl-CoA => (S)-Methylmalonyl-CoA. ATP + Propanoyl-CoA + HCO3- <=> ADP + Orthophosphate + (S)-Methylmalonyl-CoA (R01859, EC 6.4.1.3). Catalysed by propionyl-CoA carboxylase alpha subunit: CKA34_12940; propionyl-CoA carboxylase beta subunit: CKA34_12975.
2. (S)-Methylmalonyl-CoA => (R)-Methylmalonyl-CoA. (R)-Methylmalonyl-CoA <=> (S)-Methylmalonyl-CoA (R02765, EC 5.1.99.1). Catalysed by methylmalonyl-CoA/ethylmalonyl-CoA epimerase: mce (CKA34_10055).
3. (R)-Methylmalonyl-CoA <=> Succinyl-CoA (R00833, EC 5.4.99.2). Catalysed by methylmalonyl-CoA mutase: CKA34_08210, CKA34_08215.

## Further reactions
Acetyl-CoA => Acetoacetyl-CoA. 2 Acetyl-CoA <=> CoA + Acetoacetyl-CoA (R00238, EC 2.3.1.9). Catalysed by acetyl-CoA C-acetyltransferase: CKA34_00835, CKA34_01260, CKA34_06145, CKA34_29715.
Acetoacetyl-CoA => (R)-3-Hydroxybutanoyl-CoA. (R)-3-Hydroxybutanoyl-CoA + NADP+ <=> Acetoacetyl-CoA + NADPH + H+ (R01977, EC 1.1.1.36). Catalysed by acetoacetyl-CoA reductase: CKA34_01255.
(2S)-Ethylmalonyl-CoA <=> (2R)-Ethylmalonyl-CoA (R09979, EC 5.1.99.1). Catalysed by methylmalonyl-CoA/ethylmalonyl-CoA epimerase: mce.
2-Phosphoglycolate => Glycolate. 2-Phosphoglycolate + H2O <=> Glycolate + Orthophosphate (R01334, EC 3.1.3.18). Catalysed by phosphoglycolate phosphatase: CKA34_07165, CKA34_12990, gph (CKA34_13600).
Glycolate + Oxygen <=> Glyoxylate + Hydrogen peroxide (R00475, EC 1.1.3.15). Catalysed by glycolate dehydrogenase FAD-linked subunit: CKA34_06950; glycolate dehydrogenase FAD-binding subunit: CKA34_06955; glycolate dehydrogenase iron-sulfur subunit: CKA34_06960.
Hydrogen peroxide => Oxygen. 2 Hydrogen peroxide <=> Oxygen + 2 H2O (R00009, EC 1.11.1.6). Catalysed by catalase: CKA34_21355, CKA34_21765, CKA34_27365, CKA34_32475.
Glycine => L-Serine. 5,10-Methylenetetrahydrofolate + Glycine + H2O <=> Tetrahydrofolate + L-Serine (R00945, EC 2.1.2.1). Catalysed by glycine hydroxymethyltransferase: glyA (CKA34_09570).
Hydroxypyruvate => D-Glycerate. D-Glycerate + NAD+ <=> Hydroxypyruvate + NADH + H+ (R01388, EC 1.1.1.26, 1.1.1.81). Catalysed by glyoxylate reductase: CKA34_03685; glyoxylate/hydroxypyruvate reductase: CKA34_04130, CKA34_29190.
Hydroxypyruvate => D-Glycerate. D-Glycerate + NADP+ <=> Hydroxypyruvate + NADPH + H+ (R01392, EC 1.1.1.79, 1.1.1.81). Catalysed by glyoxylate/hydroxypyruvate reductase: CKA34_04130, CKA34_29190.
Glycine => Ammonia. Glycine + Tetrahydrofolate + NAD+ <=> 5,10-Methylenetetrahydrofolate + Ammonia + CO2 + NADH + H+ (R01221, EC 1.4.1.27). Catalysed by glycine cleavage system P protein (glycine dehydrogenase): gcvP (CKA34_13015); dihydrolipoyl dehydrogenase: CKA34_00075, lpdA (CKA34_12060), lpdA (CKA34_29690); glycine cleavage system T protein (aminomethyltransferase): gcvT (CKA34_13005), CKA34_31855, CKA34_31885; glycine cleavage system H protein: gcvH (CKA34_13010).
Glyoxylate => 2-Hydroxy-3-oxopropanoate. 2 Glyoxylate <=> 2-Hydroxy-3-oxopropanoate + CO2 (R00013, EC 4.1.1.47). Catalysed by tartronate-semialdehyde synthase: gcl (CKA34_32760).
Oxalate => Formate. Oxalate <=> Formate + CO2 (R00522, EC 4.1.1.2). Catalysed by oxalate decarboxylase: CKA34_27155.
Formate <=> CO2. Formate + NAD+ <=> H+ + CO2 + NADH (R00519, EC 1.17.1.9). Catalysed by formate dehydrogenase major subunit: CKA34_19550; formate dehydrogenase iron-sulfur subunit: CKA34_19555; formate dehydrogenase subunit delta: CKA34_19540; formate dehydrogenase subunit gamma: CKA34_19560.
Glycolate <=> Glyoxylate. Glycolate + NADP+ <=> Glyoxylate + NADPH + H+ (R00465, EC 1.1.1.79). Catalysed by glyoxylate/hydroxypyruvate reductase: CKA34_04130, CKA34_29190.
Glycolate => Glyoxylate. Glycolate + Acceptor <=> Glyoxylate + Reduced acceptor (R00476, EC 1.1.99.14). Catalysed by glycolate dehydrogenase FAD-linked subunit: CKA34_06950; glycolate dehydrogenase FAD-binding subunit: CKA34_06955; glycolate dehydrogenase iron-sulfur subunit: CKA34_06960.
Glycolate <=> Glyoxylate. Glycolate + NAD+ <=> Glyoxylate + NADH + H+ (R00717, EC 1.1.1.26). Catalysed by glyoxylate reductase: CKA34_03685.
L-Glutamate => L-Glutamine. ATP + L-Glutamate + Ammonia <=> ADP + Orthophosphate + L-Glutamine (R00253, EC 6.3.1.2). Catalysed by glutamine synthetase: CKA34_06090, CKA34_06620, CKA34_08740, glnA (CKA34_12385), CKA34_14950, glnT (CKA34_31840).
Hydroxypyruvate <=> 2-Hydroxy-3-oxopropanoate (R01394, EC 5.3.1.22). Catalysed by hydroxypyruvate isomerase: CKA34_03390, hyi (CKA34_32755).
D-Glycerate <=> 2-Hydroxy-3-oxopropanoate. D-Glycerate + NAD+ <=> 2-Hydroxy-3-oxopropanoate + NADH + H+ (R01745, EC 1.1.1.60). Catalysed by 2-hydroxy-3-oxopropionate reductase: CKA34_17020, CKA34_32750.
D-Glycerate <=> 2-Hydroxy-3-oxopropanoate. D-Glycerate + NADP+ <=> 2-Hydroxy-3-oxopropanoate + NADPH + H+ (R01747, EC 1.1.1.60). Catalysed by 2-hydroxy-3-oxopropionate reductase: CKA34_17020, CKA34_32750.
D-Glycerate => 2-Phospho-D-glycerate. D-Glycerate + ATP <=> 2-Phospho-D-glycerate + ADP (R08572, EC 2.7.1.165). Catalysed by glycerate 2-kinase: CKA34_17240, CKA34_32745, CKA34_33475.
Acetate => Acetyl-CoA. ATP + Acetate + CoA <=> AMP + Diphosphate + Acetyl-CoA (R00235, EC 6.2.1.1). Catalysed by acetyl-CoA synthetase: acs (CKA34_02785), CKA34_19155.
4-Hydroxy-2-oxoglutarate <=> Pyruvate + Glyoxylate (R00470, EC 4.1.3.42). Catalysed by 2-dehydro-3-deoxyphosphogluconate aldolase / (4S)-4-hydroxy-2-oxoglutarate aldolase: CKA34_18325.
N-Formylderivatives => Formate. 10-Formyltetrahydrofolate + H2O <=> Formate + Tetrahydrofolate (R00944, EC 3.5.1.10). Catalysed by formyltetrahydrofolate deformylase: purU (CKA34_04475), purU (CKA34_26565), purU (CKA34_31845).
meso-Tartaric acid <=> 2-Hydroxy-3-oxosuccinate. meso-Tartaric acid + NAD+ <=> 2-Hydroxy-3-oxosuccinate + NADH + H+ (R02545, EC 1.1.1.93). Catalysed by tartrate dehydrogenase/decarboxylase / D-malate dehydrogenase: CKA34_29205, CKA34_33470.
(R,R)-Tartaric acid <=> 2-Hydroxy-3-oxosuccinate. (R,R)-Tartaric acid + NAD+ <=> 2-Hydroxy-3-oxosuccinate + NADH + H+ (R06180, EC 1.1.1.93). Catalysed by tartrate dehydrogenase/decarboxylase / D-malate dehydrogenase: CKA34_29205, CKA34_33470.

## Modules complete in this genome
Glyoxylate cycle (M00012)
Propanoyl-CoA metabolism, propanoyl-CoA => succinyl-CoA (M00741)
Glycine cleavage system (M00621)
